Cardiolipin Biosynthesis CL(12:0/i-13:0/i-21:0/i-21:0) (SMP0267903)

Organism: Mus musculus
Category: Metabolite Pathway / Metabolic

Reactions among these elements:
1. Dihydroxyacetone phosphate + NADH => Glycerol 3-phosphate + NAD; catalysed by Glycerol-3-phosphate dehydrogenase [NAD(+)], cytoplasmic (Gpd1)
2. Lauroyl-CoA + Glycerol 3-phosphate => Coenzyme A + LysoPA(12:0/0:0); catalysed by Glycerol-3-phosphate acyltransferase (Gpam), glycerol-3-phosphate acyltransferase

Proteins:
Glycerol-3-phosphate dehydrogenase [NAD(+)], cytoplasmic (Gpd1, P13707); Glycerol-3-phosphate dehydrogenase [NAD(+)], cytoplasmic (Gpd1, Q5DTS5); 1-Acyl-sn-glycerol-3-phosphate acyltransferase epsilon (Agpat5, Q9D1E8); 1-acyl-sn-glycerol-3-phosphate acyltransferase epsilon (Agpat5, Q8CGN6); Phosphatidate cytidylyltransferase 2 (Cds2, Q99L43); Phosphatidate cytidylyltransferase 2 (Cds2, Q6NSU1); CDP-diacylglycerol--glycerol-3-phosphate 3-phosphatidyltransferase, mitochondrial (Pgs1, Q8BHF7); CDP-diacylglycerol--glycerol-3-phosphate 3-phosphatidyltransferase, mitochondrial (Pgs1, Q8R4R7); Phosphatidylglycerophosphatase and protein-tyrosine phosphatase 1 (Ptpmt1, Q66GT5); Phosphatidylglycerophosphatase and protein-tyrosine phosphatase 1 (Ptpmt1, Q9D622); Glycerol-3-phosphate acyltransferase; Cardiolipin synthase

Genes in the diagram:
Gpam, Crls1

Metabolites:
CDP-DG(i-21:0/i-21:0); Coenzyme A; Cytidine monophosphate; Cytidine triphosphate; Dihydroxyacetone phosphate; Glycerol 3-phosphate; Hydrogen Ion; Isotridecanoyl-CoA; Lauroyl-CoA; LysoPA(12:0/0:0); NAD; NADH; PG(16:0/16:0); Phosphate; Pyrophosphate; Water

Description:
Cardiolipin (CL) is an important component of the inner mitochondrial membrane where it constitutes about 20% of the total lipid composition. It is essential for the optimal function of numerous enzymes that are involved in mitochondrial energy metabolism (Wikipedia). Cardiolipin biosynthesis occurs mainly in the mitochondria, but there also exists an alternative synthesis route for CDP-diacylglycerol that takes place in the endoplasmic reticulum. This second route may supplement this pathway. All membrane-localized enzymes are coloured dark green in the image. First, dihydroxyacetone phosphate (or glycerone phosphate) from glycolysis is used by the cytosolic enzyme glycerol-3-phosphate dehydrogenase [NAD(+)] to synthesize sn-glycerol 3-phosphate. Second, the mitochondrial outer membrane enzyme glycerol-3-phosphate acyltransferase esterifies an acyl-group to the sn-1 position of sn-glycerol 3-phosphate to form 1-acyl-sn-glycerol 3-phosphate (lysophosphatidic acid or LPA). Third, the enzyme 1-acyl-sn-glycerol-3-phosphate acyltransferase converts LPA into phosphatidic acid (PA or 1,2-diacyl-sn-glycerol 3-phosphate) by esterifying an acyl-group to the sn-2 position of the glycerol backbone. PA is then transferred to the inner mitochondrial membrane to continue cardiolipin synthesis. Fourth, magnesium-dependent phosphatidate cytidylyltransferase catalyzes the conversion of PA into CDP-diacylglycerol. Fifth, CDP-diacylglycerol--glycerol-3-phosphate 3-phosphatidyltransferase synthesizes phosphatidylglycerophosphate (PGP). Sixth, phosphatidylglycerophosphatase and protein-tyrosine phosphatase dephosphorylates PGP to form phosphatidylglycerol (PG). Last, cardiolipin synthase catalyzes the synthesis of cardiolipin by transferring a phosphatidyl group from a second CDP-diacylglycerol to PG. It requires a divalent metal cation cofactor.

References:
PMID 3027100, PMID 3755721, PMID 3015943, PMID 1721057, PMID 16682971, PMID 16141072